Entner-Doudoroff pathway III (semi-phosphorylative) in an organism or community that the file does not name
Subsystem of GCA_002959915.1 (dienerlab/2026_strain_course), a genome-scale metabolic model of an organism or community that the file does not name. It holds 14 reactions and 8 genes.

- 2-Phospho-D-glycerate <-> H2O + Phosphoenolpyruvate in the cytosol. 2-phospho-D-glycerate hydro-lyase (phosphoenolpyruvate-forming) (EC 4.2.1.11), encoded by PPDE01000008_1_484.
- H+ + ADP + Phosphoenolpyruvate -> Pyruvate + ATP in the cytosol. ATP:pyruvate 2-O-phosphotransferase (EC 2.7.1.40), encoded by PPDE01000006_1_86.
- (2R)-2-hydroxy-4-oxopentanedioate <-> Pyruvate + Glyoxalate in the cytosol. D-4-Hydroxy-2-oxoglutarate glyoxylate-lyase (EC 4.1.1.112), encoded by PPDE01000001_1_144 or PPDE01000008_1_142 or PPDE01000008_1_657.
- H+ + Phosphoenolpyruvate + GDP -> Pyruvate + GTP in the cytosol. GTP:pyruvate 2-O-phosphotransferase (EC 2.7.1.40), encoded by PPDE01000006_1_86.
- H+ + Phosphoenolpyruvate + CDP -> Pyruvate + CTP in the cytosol. CTP:pyruvate 2-O-phosphotransferase (EC 2.7.1.40), encoded by PPDE01000006_1_86.
- H+ + UDP + Phosphoenolpyruvate -> Pyruvate + UTP in the cytosol. UTP:pyruvate 2-O-phosphotransferase (EC 2.7.1.40), encoded by PPDE01000006_1_86.
- H+ + Phosphoenolpyruvate + IDP -> Pyruvate + ITP in the cytosol. ITP:pyruvate 2-O-phosphotransferase (EC 2.7.1.40), encoded by PPDE01000006_1_86.
- H+ + Phosphoenolpyruvate + dADP -> Pyruvate + dATP in the cytosol. dATP:pyruvate 2-O-phosphotransferase (EC 2.7.1.40), encoded by PPDE01000006_1_86.
- H+ + Phosphoenolpyruvate + dGDP -> Pyruvate + dGTP in the cytosol. dGTP:pyruvate 2-O-phosphotransferase (EC 2.7.1.40), encoded by PPDE01000006_1_86.
- H+ + Phosphoenolpyruvate + NDP -> Pyruvate + NTP in the cytosol. NTP:pyruvate O2-phosphotransferase (EC 2.7.1.40), encoded by PPDE01000006_1_86.
- H2O + NADP + Glyceraldehyde3-phosphate -> 2 H+ + NADPH + 3-Phosphoglycerate in the cytosol. D-glyceraldehyde 3-phosphate:NADP+ oxidoreductase (EC 1.2.1.9), encoded by PPDE01000006_1_64.
- 2-Phospho-D-glycerate <-> 3-Phosphoglycerate in the cytosol. 2-Phospho-D-glycerate 2,3-phosphomutase (EC 5.4.2.12), encoded by PPDE01000008_1_485.
- GLCN -> H2O + 2-keto-3-deoxygluconate in the cytosol. D-gluconate hydro-lyase (2-dehydro-3-deoxy-D-gluconate-forming) (EC 4.2.1.140, 4.2.1.39), encoded by PPDE01000003_1_253.
- 3-Phospho-D-erythronate <-> H2O + Phosphoenol-4-deoxy-3-tetrulosonate in the cytosol. 3-Phospho-D-erythronate hydro-lyase (EC 4.2.1.11), encoded by PPDE01000008_1_484.

Genes: PPDE01000006_1_86, PPDE01000008_1_484, PPDE01000006_1_64, PPDE01000008_1_485, PPDE01000003_1_253, PPDE01000001_1_144, PPDE01000008_1_142, PPDE01000008_1_657